One subsystem of AGORA2 Pseudomonas stutzeri T13, a genome-scale metabolic model of Pseudomonas stutzeri T13, version 2.01: 9 reactions and 18 genes.
Reactions are grouped by the subsystem they have in other AGORA2 strains.

- 2 ATP + L-glutamine + H2O + Bicarbonate → 2 ADP + Carbamoyl phosphate + L-glutamate + 2 H+ + phosphate in the cytoplasm. Carbamoyl-Phosphate Synthase (Glutamine-Hydrolysing) (EC 6.3.5.5), encoded by 1210443.6.2094_4.peg or 1210443.6.2095_1.peg.
- L-aspartate + Carbamoyl phosphate → N-Carbamoyl-L-aspartate + H+ + phosphate in the cytoplasm. aspartate carbamoyltransferase (EC 2.1.3.2), encoded by 1210443.6.541_5.peg.
- (S)-dihydroorotate + H2O ⇌ N-Carbamoyl-L-aspartate + H+ in the cytoplasm. Dihydroorotase (EC 3.5.2.3), encoded by 1210443.6.3614_6.peg or 1210443.6.542_6.peg.
- ATP + L-glutamine + H2O + UTP → ADP + CTP + L-glutamate + 2 H+ + phosphate in the cytoplasm. CTP Synthase (Glutamine) (EC 6.3.4.2), encoded by 1210443.6.3326_19.peg.
- (S)-dihydroorotate + Ubiquinone-8 → Orotate + Ubiquinol-8 in the cytoplasm. dihydoorotic acid dehydrogenase (quinone8) (EC 1.3.5.2), encoded by 1210443.6.1552_7.peg.
- Orotate + 5-Phospho-alpha-D-ribose 1-diphosphate → Orotidine 5-phosphate + Diphosphate in the cytoplasm. Orotidine-5-phosphate pyrophosphate phosphoribosyltransferase (EC 2.4.2.10), encoded by 1210443.6.935_13.peg.
- H+ + Orotidine 5-phosphate → CO2 + UMP in the cytoplasm. Orotidine-5-Phosphate Decarboxylase (EC 4.1.1.23), encoded by 1210443.6.1116_14.peg.
- (S)-dihydroorotate + Menaquinone 8 → Menaquinol 8 + Orotate in the cytoplasm. dihydroorotic acid (menaquinone-8) (EC 1.3.5.2), encoded by 1210443.6.1552_7.peg.
- alpha-D-Ribose 5-phosphate + uracil ⇌ H2O + Pseudouridine 5-phosphate in the cytoplasm. yUMP synthetase (EC 4.2.1.70), encoded by ((B319_RS0122345 or B319_RS0117845) and B319_RS0110650) or (B319_RS0118000 and B319_RS0111165 and B319_RS0100955 and B319_RS0115030 and B319_RS0105375 and B319_RS0101365).

Subsystem: Pyrimidine synthesis